One subsystem of 1316408.3 (emmamglass/PATHGENN), a genome-scale metabolic model of Streptococcus sp. HSISM1: 5 reactions and 6 genes.
The model file names no subsystems; reactions are grouped by the subsystem or pathway that their identifiers have in BiGG, VMH, KEGG or MetaCyc, so a group may be only a fragment of its pathway.
Gene identifiers with a prefix, such as scp:HMPREF0833_11149, appear to be sequence matches in KEGG and can belong to other species.

1. 5-Formiminotetrahydrofolate:L-glutamate N-formiminotransferase, EC 2.1.2.5
   5-Formiminotetrahydrofolate + L-Glutamate <-> N-Formimino-L-glutamate + Tetrahydrofolate  (cytosol)
   Genes: scp:HMPREF0833_11149 or acf:AciM339_1462

2. 4-imidazolone-5-propanoate amidohydrolase, EC 3.5.2.7
   4-Imidazolone-5-propanoate + H2O -> N-Formimino-L-glutamate  (cytosol)
   Genes: scp:HMPREF0833_11147

3. N-Formimino-L-glutamate formiminohydrolase, EC 3.5.3.8
   Formamide + L-Glutamate -> N-Formimino-L-glutamate + H2O  (cytosol)
   Genes: scf:Spaf_1723

4. L-Histidine Ammonia-Lyase (Urocanate-Forming), EC 4.3.1.3
   L-Histidine -> Urocanate + NH3  (cytosol)
   Genes: scp:HMPREF0833_11154

5. 4,5-Dihydro-4-oxo-5-imidazolepropanoate hydro-lyase, EC 4.2.1.49
   4-Imidazolone-5-propanoate <-> H2O + Urocanate  (cytosol)
   Genes: scf:Spaf_1716

Genes: scp:HMPREF0833_11149, acf:AciM339_1462, scp:HMPREF0833_11147, scf:Spaf_1723, scp:HMPREF0833_11154, scf:Spaf_1716

Subsystem: Histidine metabolism